Aminobenzoate degradation in Escherichia coli DEC6B
Subsystem of AGORA2 Escherichia coli DEC6B, a genome-scale metabolic model of Escherichia coli DEC6B, version 2.01. It holds 4 reactions and 5 genes.

1. 4 hydroxybenzoate carboxy lyase phenol forming (4HBZCL)
   4-hydroxybenzoate + H+ <-> CO2 + Phenol  (cytosol)
   Genes: ECDEC6B_RS00770
   MetaNetX MNXR7063

2. 4-Nitrophenyl phosphate phosphohydrolase (4NTPPH2), EC 3.1.3.1, 3.1.3.2, 3.1.3.41
   4-nitrophenyl phosphate(2-) + H2O -> H+ + phosphate + 4-Hydroxynitrobenzene, p-Nitrophenol  (cytosol)
   Genes: ECDEC6B_RS21110 or WP_000814403.1
   MetaNetX MNXR6332

3. ATP:anthranilate N-adenylyltransferase (AAT)
   anthranilate + ATP <-> N-Adenylylanthranilate + Diphosphate  (cytosol)
   Genes: ECDEC6B_RS22365

4. Acylamide aminohydrolase (BZAMAH), EC 3.5.1.4
   Benzamide + H2O -> benzoate + Ammonium  (cytosol)
   Genes: ECDEC6B_RS22075
   MetaNetX MNXR93869